One subsystem of Bordetella_SEED_model (BioSystemsUM/merlinv4_paper), a genome-scale metabolic model of an organism or community that the file does not name: 4 reactions and 1 gene.
The model file names no subsystems; reactions are grouped by the subsystem or pathway that their identifiers have in BiGG, VMH, KEGG or MetaCyc, so a group may be only a fragment of its pathway.

1. sinapoyl aldehyde:NAD oxidoreductase, EC 1.2.1.68
   H2O + NAD + Sinapaldehyde <-> NADH + 2 H+ + Sinapate  (cytosol_0)
   Genes: BP0677

2. sinapoyl aldehyde:NADP oxidoreductase, EC 1.2.1.68
   H2O + NADP + Sinapaldehyde <-> NADPH + 2 H+ + Sinapate  (cytosol_0)
   Genes: BP0677

3. Coniferyl aldehyde:NAD oxidoreductase, EC 1.2.1.68
   H2O + NAD + Ferulaldehyde <-> NADH + 2 H+ + Ferulate  (cytosol_0)
   Genes: BP0677

4. Coniferyl aldehyde:NADP oxidoreductase, EC 1.2.1.68
   H2O + NADP + Ferulaldehyde <-> NADPH + 2 H+ + Ferulate  (cytosol_0)
   Genes: BP0677

Subsystem: Phenylpropanoid biosynthesis